L-glutamate biosynthesis I in Lachnobacterium bovis C6A12
Subsystem of Lachnobacterium_bovis_C6A12_[LacbovC6A12_FD]-draft (thh32/MiMiC2), a genome-scale metabolic model of Lachnobacterium bovis C6A12. It holds 3 reactions and 4 genes.

1. L-Glutamine amidohydrolase, EC 6.3.5.5, 2.7.2.9
   H2O + L-Glutamine → L-Glutamate + NH3  (cytosol)
   Genes: scaffold00006_103379_103981 and scaffold00008_29487_26371 and scaffold00008_30557_29505
   KEGG R00256; MetaNetX MNXR100030

2. L-Glutamate:NAD+ oxidoreductase (deaminating), EC 1.4.1.3
   H2O + NAD + L-Glutamate ⇌ H+ + NADH + 2-Oxoglutarate + NH3  (cytosol)
   KEGG R00243; MetaNetX MNXR100085

3. L-Glutamate:NADP+ oxidoreductase (deaminating), EC 1.4.1.3
   H2O + L-Glutamate + NADP ⇌ H+ + 2-Oxoglutarate + NH3 + NADPH  (cytosol)
   Genes: scaffold00008_118667_117489
   KEGG R00248; MetaNetX MNXR100086